Aromatic Acid Breakdown in an organism or community that the file does not name
Subsystem of P2_D5 (Mvgnu/glyclact), a genome-scale metabolic model of an organism or community that the file does not name. It holds 4 reactions and 3 genes.
The model file names no subsystems; reactions are grouped by the subsystem or pathway that their identifiers have in BiGG, VMH, KEGG or MetaCyc, so a group may be only a fragment of its pathway.

1. HPA permease
   3 Hydroxyphenylacetic acid C8H8O3 [periplasm] + H+ [periplasm] -> 3 Hydroxyphenylacetic acid C8H8O3 [cytosol] + H+ [cytosol]

2. HPA monooxygenase, EC 1.14.13.3, 1.14.14.9
   3 Hydroxyphenylacetic acid C8H8O3 + H+ + NADH + O2 -> 3-4-Dihydroxyphenylacetate + H2O + NAD+  (cytosol)

3. Aldehyde dehydrogenase  4 hydroxyphenylacetaldehyde  NAD, EC 1.2.1.53
   4-Hydroxyphenylacetaldehyde + H2O + NAD+ <-> 4-Hydroxyphenylacetate + 2 H+ + NADH  (cytosol)

4. Phenylacetic acid transport via outer membrane porin
   Phenylacetic acid [extracellular space] <-> Phenylacetic acid [periplasm]
   Genes: NAIGPMMC_02550 or NAIGPMMC_03527 or NAIGPMMC_04223